Organism: Saccharomyces cerevisiae S288C
Source: YMDB

## Reactions of these enzymes among the pathway's metabolites
1. PA(10:0/16:1(11Z)) + Hydrogen Ion + Cytidine triphosphate => Pyrophosphate + CDP-DG(10:0/16:1(11Z)); enzyme: Phosphatidate cytidylyltransferase (CDS1), Phosphatidate cytidylyltransferase, mitochondrial (TAM41)
2. CDP-DG(10:0/16:1(11Z)) + Glycerol 3-phosphate => PGP(16:0/16:0) + Hydrogen Ion + Cytidine monophosphate; enzyme: CDP-diacylglycerol--glycerol-3-phosphate 3-phosphatidyltransferase (PGS1)
3. PGP(16:0/16:0) + water => phosphate + PG(16:0/16:0); enzyme: Phosphatidylglycerophosphatase GEP4, mitochondrial (GEP4)
4. PG(16:0/16:0) + CDP-DG(20:0/20:0) => Cytidine monophosphate + Hydrogen Ion + CL(10:0/16:1(11Z)/20:0/20:0); enzyme: Cardiolipin synthase (CRD1)
5. CL(10:0/16:1(11Z)/20:0/20:0) => 1-MLCL(0:0/16:0/16:0/16:0); enzyme: Cld1p (N1P9W4)
6. 2-MLCL(16:0/16:0/16:0/0:0) => CL(10:0/16:1(11Z)/20:0/20:0); enzyme: Taz1p (N1NWI7)

## Proteins
Probable 1-acyl-sn-glycerol-3-phosphate acyltransferase (SLC1, YDL052C, P33333); Glycerol-3-phosphate O-acyltransferase 1 (GPT1, YBL011W, P32784); Glycerol-3-phosphate O-acyltransferase 2 (GPT2, YKR067W, P36148); Lysophospholipid acyltransferase (ALE1, YOR175C, Q08548); CDP-diacylglycerol--glycerol-3-phosphate 3-phosphatidyltransferase (PGS1, YCL004W, P25578); Phosphatidate cytidylyltransferase (CDS1, YBR029C, P38221); Cardiolipin synthase (CRD1, YDL142C, Q07560); Lipase 5 (TGL5, YOR081C, Q12043); Lipase 4 (TGL4, YKR089C, P36165); Phosphatidylglycerophosphatase GEP4, mitochondrial (GEP4, YHR100C, P38812); Taz1p (N1NWI7); Cld1p (N1P9W4); Mitochondrial distribution and morphology protein 35 (MDM35, YKL053C-A, O60200); Mitochondrial distribution and morphology protein 10 (MDM10, YAL010C, P18409); Maintenance of mitochondrial morphology protein 1 (MMM1, YLL006W, P41800); Mitochondrial distribution and morphology protein 34 (MDM34, YGL219C, P53083); Phosphatidate cytidylyltransferase, mitochondrial (TAM41, YGR046W, P53230); Protein UPS1, mitochondrial (UPS1, YLR193C, Q05776); Lysophosphatidic acid:oleoyl-CoA acyltransferase 1 (LOA1, YPR139C, Q06508); Mitochondrial distribution and morphology protein 12 (MDM12, YOL009C, Q92328)

## Metabolites
Coenzyme A; Glycerol 3-phosphate; Pyrophosphate; LPA(16:0/0:0); Cytidine triphosphate; Palmityl-CoA; Dihydroxyacetone phosphate; Cytidine monophosphate; NADPH; NADP; hexadec-2-enoyl-CoA; palmitoyl-CoA; hydron; water; phosphate; PA(16:0/16:1(9Z)); CL(10:0/16:1(11Z)/20:0/20:0); 1-MLCL(0:0/16:0/16:0/16:0); 2-MLCL(16:0/16:0/16:0/0:0); CDP-DG(10:0/16:1(11Z)); CDP-DG(20:0/20:0); PA(10:0/16:1(11Z)); PGP(16:0/16:0); PG(16:0/16:0); Glycerone phosphate

Pathway: Cardiolipin Biosynthesis CL(10:0/16:1(11Z)/20:0/20:0) (PW005417)